Pathway: RNA degradation - Tissierella sp. Yu-01
KEGG pathway tis03018
Organism: Tissierella sp. Yu-01 (Prokaryotes > Bacteria > other Bacillota > Tissierella)
Projected from a reference pathway through KEGG orthologs, so not all of it need apply to this organism.
Class: Genetic Information Processing > Folding, sorting and degradation

Genes
  eno (P3962_06530): phosphopyruvate hydratase [K01689; EC 4.2.1.11]
  pnp (P3962_04125): polyribonucleotide nucleotidyltransferase [K00962; EC 2.7.7.8]
  P3962_01035: DEAD/DEAH box helicase [K11927; EC 5.6.2.7]
  rnr (P3962_06500): ribonuclease R [K12573; EC 3.1.13.1]
  P3962_05310: DEAD/DEAH box helicase [K05592; EC 5.6.2.7]
  P3962_10560: DEAD/DEAH box helicase [K05592; EC 5.6.2.7]
  recQ (P3962_00330): DNA helicase RecQ [K03654; EC 5.6.2.4]
  rho (P3962_13245): transcription termination factor Rho [K03628]
  rny (P3962_04050): ribonuclease Y [K18682; EC 3.1.-.-]
  P3962_03660: ribonuclease J [K12574; EC 3.1.-.-]
  pfkA (P3962_00970): 6-phosphofructokinase [K00850; EC 2.7.1.11]
  dnaK (P3962_03010): molecular chaperone DnaK [K04043]
  groL (P3962_13555): chaperonin GroEL [K04077; EC 5.6.1.7]
  hfq (P3962_04005): RNA chaperone Hfq [K03666]
